Cardiolipin Biosynthesis CL(i-13:0/17:0/i-18:0/20:0) (SMP0690557)

Organism: Rattus norvegicus
Category: Metabolite Pathway / Metabolic
Propagated by homology from SMP0237326

Description
Cardiolipin (CL) is an important component of the inner mitochondrial membrane where it constitutes about 20% of the total lipid composition. It is essential for the optimal function of numerous enzymes that are involved in mitochondrial energy metabolism (Wikipedia). Cardiolipin biosynthesis occurs mainly in the mitochondria, but there also exists an alternative synthesis route for CDP-diacylglycerol that takes place in the endoplasmic reticulum. This second route may supplement this pathway. All membrane-localized enzymes are coloured dark green in the image. First, dihydroxyacetone phosphate (or glycerone phosphate) from glycolysis is used by the cytosolic enzyme glycerol-3-phosphate dehydrogenase [NAD(+)] to synthesize sn-glycerol 3-phosphate. Second, the mitochondrial outer membrane enzyme glycerol-3-phosphate acyltransferase esterifies an acyl-group to the sn-1 position of sn-glycerol 3-phosphate to form 1-acyl-sn-glycerol 3-phosphate (lysophosphatidic acid or LPA). Third, the enzyme 1-acyl-sn-glycerol-3-phosphate acyltransferase converts LPA into phosphatidic acid (PA or 1,2-diacyl-sn-glycerol 3-phosphate) by esterifying an acyl-group to the sn-2 position of the glycerol backbone. PA is then transferred to the inner mitochondrial membrane to continue cardiolipin synthesis. Fourth, magnesium-dependent phosphatidate cytidylyltransferase catalyzes the conversion of PA into CDP-diacylglycerol. Fifth, CDP-diacylglycerol--glycerol-3-phosphate 3-phosphatidyltransferase synthesizes phosphatidylglycerophosphate (PGP). Sixth, phosphatidylglycerophosphatase and protein-tyrosine phosphatase dephosphorylates PGP to form phosphatidylglycerol (PG). Last, cardiolipin synthase catalyzes the synthesis of cardiolipin by transferring a phosphatidyl group from a second CDP-diacylglycerol to PG. It requires a divalent metal cation cofactor.

References
PMID 15057822, PMID 22673903, PMID 15489334, PMID 15632090